# Metabolic pathways - Bemisia tabaci (sweet potato whitefly) (part 6 of 10)
KEGG pathway btab01100
Organism: Bemisia tabaci (sweet potato whitefly) (Eukaryotes > Animals > Insects > other Insecta)
Derived from the reference map by orthology, which does not show that the pathway is active here.

## Further reactions
- L-Tyrosine <=> Tyramine. L-Tyrosine <=> Tyramine + CO2 (R00736, EC 4.1.1.28). Catalysed by aromatic-L-amino-acid/L-tryptophan decarboxylase: 109036611, 109039294.
- Ammonia <=> L-Glutamine. ATP + L-Glutamate + Ammonia <=> ADP + Orthophosphate + L-Glutamine (R00253, EC 6.3.1.2). Catalysed by glutamine synthetase: Gs2 (109034482).
- (2R)-3-Sulfolactate <=> 3-Sulfopyruvate. (2R)-3-Sulfolactate + NAD+ <=> 3-Sulfopyruvate + NADH + H+ (R07136, EC 1.1.1.37). Catalysed by malate dehydrogenase: Mdh1; malate dehydrogenase: Mdh2.
- N-Acetylornithine <=> L-Ornithine. N-Acetylornithine + H2O <=> Acetate + L-Ornithine (R00669, EC 3.5.1.14). Catalysed by aminoacylase: 109043553.
- L-Aspartate <=> beta-Alanine. L-Aspartate <=> beta-Alanine + CO2 (R00489, EC 4.1.1.11, 4.1.1.15). Catalysed by glutamate decarboxylase: Gad1; sulfinoalanine decarboxylase / aspartate 1-decarboxylase: b (109043651).
- Acetoacetate <=> (R)-3-Hydroxybutanoate. (R)-3-Hydroxybutanoate + NAD+ <=> Acetoacetate + NADH + H+ (R01361, EC 1.1.1.30). Catalysed by 3-hydroxybutyrate dehydrogenase: 109029959, 109032432.
- L-Serine <=> Pyruvate. L-Serine <=> Pyruvate + Ammonia (R00220, EC 4.3.1.19). Catalysed by threonine dehydratase: Srr.
- Spermine <=> 3-Aminopropanal. Spermine + Oxygen + H2O <=> Spermidine + 3-Aminopropanal + Hydrogen peroxide (R09076, EC 1.5.3.16). Catalysed by spermine oxidase: 109034642, 109037011.
- 3-Aminopropanal <=> beta-Alanine. 3-Aminopropanal + NAD+ + H2O <=> beta-Alanine + NADH + H+ (R00904, EC 1.2.1.3). Catalysed by aldehyde dehydrogenase (NAD+): Aldh, 109030736; aldehyde dehydrogenase family 7 member A1: Aldh7A1.
- S-(Hercyn-2-yl)-L-cysteine S-oxide <=> Ergothioneine. S-(Hercyn-2-yl)-L-cysteine S-oxide + Reduced acceptor <=> Ergothioneine + Pyruvate + Ammonia + Acceptor (R11023, EC 4.4.1.36). Catalysed by hercynylcysteine S-oxide lyase: 109033039.
- N-Acetyl-alpha-D-galactosamine 1-phosphate <=> UDP-N-acetyl-D-galactosamine. UTP + N-Acetyl-alpha-D-galactosamine 1-phosphate <=> Diphosphate + UDP-N-acetyl-D-galactosamine (R10183, EC 2.7.7.83). Catalysed by UDP-N-acetylglucosamine/UDP-N-acetylgalactosamine diphosphorylase: mmy.
- Androstenedione <=> Testosterone. Testosterone + NAD+ <=> Androstenedione + NADH + H+ (R01836, EC 1.1.1.239). Catalysed by 17beta-estradiol 17-dehydrogenase / 3alpha(17beta)-hydroxysteroid dehydrogenase (NAD+) / 3-oxoacyl-[acyl-carrier protein] reductase alpha subunit: 109032499.
- Testosterone <=> Dihydrotestosterone. Dihydrotestosterone + NADP+ <=> Testosterone + NADPH + H+ (R02497, EC 1.3.1.22). Catalysed by 3-oxo-5-alpha-steroid 4-dehydrogenase 3 / polyprenol reductase: 109042995.
- N4-Acetylaminobutanal <=> 4-Acetamidobutanoate. N4-Acetylaminobutanal + NAD+ + H2O <=> 4-Acetamidobutanoate + NADH + H+ (R05050, EC 1.2.1.3). Catalysed by aldehyde dehydrogenase (NAD+): Aldh, 109030736; aldehyde dehydrogenase family 7 member A1: Aldh7A1.
- (S)-Malate <=> Pyruvate + CO2. (S)-Malate + NADP+ <=> Pyruvate + CO2 + NADPH + H+ (R00216, EC 1.1.1.40). Catalysed by malate dehydrogenase (oxaloacetate-decarboxylating)(NADP+): 109042573, 109042599.
- Sulfate <=> Adenylyl sulfate. ATP + Sulfate <=> Diphosphate + Adenylyl sulfate (R00529, EC 2.7.7.4). Catalysed by 3'-phosphoadenosine 5'-phosphosulfate synthase: Papss (109033034).
- Adenylyl sulfate <=> 3'-Phosphoadenylyl sulfate. ATP + Adenylyl sulfate <=> ADP + 3'-Phosphoadenylyl sulfate (R00509, EC 2.7.1.25). Catalysed by 3'-phosphoadenosine 5'-phosphosulfate synthase: Papss.
- [Lipoyl-carrier protein E2]-N6-octanoyl-L-lysine <=> Enzyme N6-(dihydrolipoyl)lysine. [Lipoyl-carrier protein E2]-N6-octanoyl-L-lysine + [Fe-S] cluster scaffold protein carrying a [4Fe-4S]2+ cluster + 2 S-Adenosyl-L-methionine + 2 Reduced [2Fe-2S] ferredoxin + 8 H+ <=> Enzyme N6-(dihydrolipoyl)lysine + [Fe-S] cluster scaffold protein + 2 Hydrogen sulfide + 4 Fe2+ + 2 L-Methionine + 2 5'-Deoxyadenosine + 2 Oxidized [2Fe-2S] ferredoxin (R12423, EC 2.8.1.8). Catalysed by lipoyl synthase: Las.
- 2,5-Dioxopentanoate <=> 2-Oxoglutarate. 2,5-Dioxopentanoate + NADP+ + H2O <=> 2-Oxoglutarate + NADPH + H+ (R00264, EC 1.2.1.3). Catalysed by aldehyde dehydrogenase (NAD+): Aldh, 109030736.
- Phenylpyruvate <=> L-Phenylalanine. L-Phenylalanine + 2-Oxoglutarate <=> Phenylpyruvate + L-Glutamate (R00694, EC 2.6.1.1, 2.6.1.5). Catalysed by tyrosine aminotransferase: Tat; aspartate aminotransferase, cytoplasmic: Got1, 109044592, 109044593; aspartate aminotransferase, mitochondrial: Got2.
- Pectin <=> Pectate. Pectin + n H2O <=> n Methanol + Pectate (R02362, EC 3.1.1.11). Catalysed by pectinesterase: 109040939, 109040945, 109042072.
- L-Glutamate 5-semialdehyde <=> L-Glutamate. L-Glutamate 5-semialdehyde + NADP+ + H2O <=> L-Glutamate + NADPH + H+ (R13148, EC 1.2.1.88). Catalysed by 1-pyrroline-5-carboxylate dehydrogenase: 109041096.
- D-Mannose 6-phosphate <=> 3-Deoxy-D-glycero-D-galacto-non-2-ulopyranosonate 9-phosphate. Phosphoenolpyruvate + D-Mannose 6-phosphate + H2O <=> 3-Deoxy-D-glycero-D-galacto-non-2-ulopyranosonate 9-phosphate + Orthophosphate (R11439, EC 2.5.1.132). Catalysed by sialic acid synthase: NANS.
- 3-Deoxy-D-glycero-D-galacto-non-2-ulopyranosonate <=> CMP-3-deoxy-D-glycero-D-galacto-non-2-ulopyranosonate. CTP + 3-Deoxy-D-glycero-D-galacto-non-2-ulopyranosonate <=> Diphosphate + CMP-3-deoxy-D-glycero-D-galacto-non-2-ulopyranosonate (R11441, EC 2.7.7.92). Catalysed by N-acylneuraminate/3-deoxy-D-glycero-D-galacto-nononate cytidylyltransferase: Csas.
- UDP-glucuronate <=> UDP-D-xylose. UDP-glucuronate <=> UDP-D-xylose + CO2 (R01384, EC 4.1.1.35). Catalysed by UDP-glucuronate decarboxylase: Uxs (109043149).
- myo-Inositol <=> D-Glucuronate. myo-Inositol + Oxygen <=> D-Glucuronate + H2O (R01184, EC 1.13.99.1). Catalysed by inositol oxygenase: Miox (109038483).
- N-Acetyl-D-glucosamine <=> N-Acetyl-D-glucosamine 6-phosphate. ATP + N-Acetyl-D-glucosamine <=> ADP + N-Acetyl-D-glucosamine 6-phosphate (R01201, EC 2.7.1.59). Catalysed by N-acetylglucosamine kinase: Nagk (109038189).
- N-Acylsphingosine <=> Glucosylceramide. UDP-glucose + N-Acylsphingosine <=> UDP + Glucosylceramide (R01497, EC 2.4.1.80). Catalysed by ceramide glucosyltransferase: GlcT (109033229).
- Betaine aldehyde <=> Betaine. Betaine aldehyde + NAD+ + H2O <=> Betaine + NADH + 2 H+ (R02565, EC 1.2.1.8). Catalysed by aldehyde dehydrogenase family 7 member A1: Aldh7A1.
- Betaine aldehyde <=> Betaine. Betaine aldehyde + NADP+ + H2O <=> Betaine + NADPH + 2 H+ (R02566, EC 1.2.1.8). Catalysed by aldehyde dehydrogenase family 7 member A1: Aldh7A1.
- Lactosylceramide <=> Globotriaosylceramide. UDP-D-galactose + Lactosylceramide <=> UDP + Globotriaosylceramide (R05960, EC 2.4.1.228). Catalysed by lactosylceramide 4-alpha-galactosyltransferase: 109031587, 109033354, 109033359, 109033413, 109034972, 109043166.
- Lc3Cer <=> Lc4Cer. UDP-D-galactose + Lc3Cer <=> UDP + Lc4Cer (R06006, EC 2.4.1.86). Catalysed by beta-1,3-galactosyltransferase 1: 109039344, 109039345.
- p-Coumaroyl-CoA <=> Isoliquiritigenin. p-Coumaroyl-CoA + 3 Malonyl-CoA + NADPH + H+ <=> Isoliquiritigenin + 4 CoA + 3 CO2 + NADP+ + H2O (R06568, EC 2.3.1.170). Catalysed by chalcone synthase: 109030945.
- Hexadecanoic acid <=> Palmitoyl-CoA. ATP + Hexadecanoic acid + CoA <=> AMP + Palmitoyl-CoA + Diphosphate (R01280, EC 6.2.1.3). Catalysed by long-chain-fatty-acid---CoA ligase: 109030681, Acsl (109035833).
- Ubiquinone + NADH + H+ => Ubiquinol + NAD+. Ubiquinone + NADH + H+ + 4 H+ <=> Ubiquinol + NAD+ + 4 H+ (R11945, EC 7.1.1.2). Catalysed by NADH-ubiquinone oxidoreductase chain 1: 109035889, 109040671, ND1 (3077225); NADH-ubiquinone oxidoreductase chain 2: ND2 (3077230); NADH-ubiquinone oxidoreductase chain 3: ND3 (3077224); NADH-ubiquinone oxidoreductase chain 4: ND4 (3077228); NADH-ubiquinone oxidoreductase chain 4L: ND4L (3077231); NADH-ubiquinone oxidoreductase chain 5: 109032793, ND5 (3077229); NADH-ubiquinone oxidoreductase chain 6: ND6 (3077227); NADH dehydrogenase (ubiquinone) Fe-S protein 1: ND-75 (109041689); NADH dehydrogenase (ubiquinone) Fe-S protein 2: ND-49 (109041323); NADH dehydrogenase (ubiquinone) Fe-S protein 3: ND-30 (109029891); NADH dehydrogenase (ubiquinone) Fe-S protein 7: 109043240; NADH dehydrogenase (ubiquinone) Fe-S protein 8: ND-23 (109033625); NADH dehydrogenase (ubiquinone) flavoprotein 1: ND-51 (109034611); NADH dehydrogenase (ubiquinone) flavoprotein 2: ND-24 (109040756).
- Ubiquinone + Succinate <=> Ubiquinol + Fumarate (R13223, EC 1.3.5.1). Catalysed by succinate dehydrogenase (ubiquinone) flavoprotein subunit: SdhA; succinate dehydrogenase (ubiquinone) iron-sulfur subunit: SdhB.
- D-Ribose 5-phosphate <=> 5-Phospho-alpha-D-ribose 1-diphosphate. ATP + D-Ribose 5-phosphate <=> AMP + 5-Phospho-alpha-D-ribose 1-diphosphate (R01049, EC 2.7.6.1). Catalysed by ribose-phosphate pyrophosphokinase: Prps (109030737).
- (Glc)3 (GlcNAc)2 (Man)9 (PP-Dol)1 + Protein asparagine <=> Dolichyl diphosphate + (Glc)3 (GlcNAc)2 (Man)9 (Asn)1. Protein asparagine + G00008 <=> Dolichyl diphosphate + G00009 (R05976, EC 2.4.99.18). Catalysed by dolichyl-diphosphooligosaccharide---protein glycosyltransferase subunit 4: 109031368; dolichyl-diphosphooligosaccharide---protein glycosyltransferase: Stt3A (109032682), Stt3B (109042314); dolichyl-diphosphooligosaccharide---protein glycosyltransferase subunit 1 (ribophorin I): 109036096; dolichyl-diphosphooligosaccharide---protein glycosyltransferase subunit 2 (ribophorin II): OstDelta (109038986); dolichyl-diphosphooligosaccharide---protein glycosyltransferase subunit DAD1/OST2: Dad1 (109043213); dolichyl-diphosphooligosaccharide---protein glycosyltransferase subunit DDOST/WBP1: 109034478, 109036627.
- ADP + Orthophosphate <=> ATP + H2O. ATP + H2O <=> ADP + Orthophosphate (R00086, EC 3.6.1.15). Catalysed by nucleoside-triphosphatase: 109036140.
- Malonyl-[acyl-carrier protein] + Hexadecanoyl-[acp] <=> 3-Oxostearoyl-[acp]. Hexadecanoyl-[acp] + Malonyl-[acyl-carrier protein] <=> 3-Oxostearoyl-[acp] + Acyl-carrier protein + CO2 (R07762, EC 2.3.1.179, 2.3.1.199). Catalysed by 3-oxoacyl-[acyl-carrier-protein] synthase II: 109030325, 109034954; elongation of very long chain fatty acids protein 6: Baldspot (109031518).
- Tetradecanoyl-[acp] <=> Tetradecanoic acid. Tetradecanoyl-[acp] + H2O <=> Acyl-carrier protein + Tetradecanoic acid (R08159, EC 3.1.2.14). Catalysed by fatty acid synthase, animal type: 109030324, 109030326, 109030328, 109030331, 109030398, 109030399, 109030416, 109030430, 109030431, 109030434, 109033165, 109034371, 109034713, FASN1, FASN3, 109040649, 109043544.
- Hexadecanoyl-[acp] <=> Hexadecanoic acid. Hexadecanoyl-[acp] + H2O <=> Acyl-carrier protein + Hexadecanoic acid (R01706, EC 2.3.1.85). Catalysed by fatty acid synthase, animal type: 109030324, 109030326, 109030328, 109030331, 109030398, 109030399, 109030416, 109030430, 109030431, 109030434, 109033165, 109034371, 109034713, FASN1, FASN3, 109040649, 109043544.
- Hexadecanoic acid <=> Palmitoyl-CoA. Palmitoyl-CoA + H2O <=> CoA + Hexadecanoic acid (R01274, EC 3.1.2.22). Catalysed by palmitoyl-protein thioesterase: Ppt2 (109029595), 109030441, 109030443, 109030455, 109030493, Ppt1 (109036601), 109037621.
- Palmitoyl-CoA + Retinol <=> CoA + Retinyl palmitate (R02367, EC 2.3.1.76). Catalysed by diacylglycerol O-acyltransferase 1: 109033927, 109033936.
- Retinol <=> Retinal. Retinol + NAD+ <=> Retinal + NADH + H+ (R02124, EC 1.1.1.1, 1.1.1.105). Catalysed by S-(hydroxymethyl)glutathione dehydrogenase / alcohol dehydrogenase: Fdh (109037513); all-trans-retinol dehydrogenase (NAD+): 109030070, 109035415.
- Links Retinol and Retinyl ester. Acyl-CoA + Retinol <=> CoA + Retinyl ester (R02366, EC 2.3.1.76). Catalysed by diacylglycerol O-acyltransferase 1: 109033927, 109033936.
- 11-cis-Retinol <=> 11-cis-Retinyl palmitate. Palmitoyl-CoA + 11-cis-Retinol <=> CoA + 11-cis-Retinyl palmitate (R08381, EC 2.3.1.76). Catalysed by diacylglycerol O-acyltransferase 1: 109033927, 109033936.
- Retinol <=> Retinal. Retinol + NADP+ <=> Retinal + NADPH + H+ (R08379, EC 1.1.1.300). Catalysed by dehydrogenase/reductase SDR family member 4: Dhrs4 (109034006); retinol dehydrogenase 12: 109031595, 109033679, 109033680, 109034542, 109035165, 109035166, 109037462, 109037520, 109037535, 109041094, 109041101; retinol dehydrogenase 13: 109033658.
- Acetyl-CoA <=> Malonyl-CoA. Malonyl-CoA <=> Acetyl-CoA + CO2 (R00233, EC 4.1.1.9). Catalysed by malonyl-CoA decarboxylase: 109040127.
- Malonyl-CoA <=> Very-long-chain 3-oxoacyl-CoA. Very-long-chain acyl-CoA + Malonyl-CoA <=> Very-long-chain 3-oxoacyl-CoA + CO2 + CoA (R10825, EC 2.3.1.199). Catalysed by elongation of very long chain fatty acids protein 6: Baldspot; elongation of very long chain fatty acids protein 4: 109029930, 109033839, 109033905, 109034811, 109040551; elongation of very long chain fatty acids protein 7: 109030474, 109033208, 109033624, 109033843, 109037959, 109038525, 109044510.
- Acetoacetyl-CoA <=> Acetoacetate. Succinyl-CoA + Acetoacetate <=> Succinate + Acetoacetyl-CoA (R00410, EC 2.8.3.5). Catalysed by 3-oxoacid CoA-transferase: SCOT (109035025).
- Cholesterol <=> 7-Dehydrocholesterol. Cholesterol + Oxygen + NADH + H+ <=> 7-Dehydrocholesterol + NAD+ + 2 H2O (R11007, EC 1.14.19.21). Catalysed by cholesterol 7-desaturase: 109029997, 109030017, 109030061, 109030063, 109030501, 109030523, 109032522, 109036892, 109043093.
- Cholesterol <=> 7-Dehydrocholesterol. Cholesterol + Oxygen + NADPH + H+ <=> 7-Dehydrocholesterol + NADP+ + 2 H2O (R11008, EC 1.14.19.21). Catalysed by cholesterol 7-desaturase: 109029997, 109030017, 109030061, 109030063, 109030501, 109030523, 109032522, 109036892, 109043093.
- Episterol <=> 5,7,24(28)-Ergostatrienol. Episterol + 2 Ferrocytochrome b5 + Oxygen + 2 H+ <=> 5,7,24(28)-Ergostatrienol + 2 Ferricytochrome b5 + 2 H2O (R07505). Catalysed by Delta7-sterol 5-desaturase: 109030394, 109032888.
- 24-Methylenecholesterol <=> 24-epi-Campesterol. 24-Methylenecholesterol + NADPH + H+ <=> 24-epi-Campesterol + NADP+ (R11096, EC 1.3.1.-). Catalysed by Delta24-sterol reductase: 109040723.
- Carnosine <=> beta-Alanyl-N(pi)-methyl-L-histidine. S-Adenosyl-L-methionine + Carnosine <=> S-Adenosyl-L-homocysteine + beta-Alanyl-N(pi)-methyl-L-histidine (R02144, EC 2.1.1.22). Catalysed by carnosine N-methyltransferase: 109035790.
- beta-Alanine <=> Carnosine. Carnosine + H2O <=> beta-Alanine + L-Histidine (R01166, EC 3.4.13.18). Catalysed by cytosolic nonspecific dipeptidase: Cndp2 (109044429).
- 3-Oxopropanoate <=> beta-Alanine. beta-Alanine + 2-Oxoglutarate <=> 3-Oxopropanoate + L-Glutamate (R00908, EC 2.6.1.19). Catalysed by 4-aminobutyrate aminotransferase / (S)-3-amino-2-methylpropionate transaminase: Gabat.
- Propanoyl-CoA <=> (S)-Methylmalonyl-CoA. (S)-Methylmalonyl-CoA <=> Propanoyl-CoA + CO2 (R00923, EC 4.1.1.-). Catalysed by ethylmalonyl-CoA/methylmalonyl-CoA decarboxylase: 109038214.
- Methylmalonate <=> (R)-Methylmalonyl-CoA. Methylmalonate + CoA + ATP <=> (R)-Methylmalonyl-CoA + AMP + Diphosphate (R03383, EC 6.2.1.-). Catalysed by malonyl-CoA/methylmalonyl-CoA synthetase: Acsf3 (109042193).
- Propanoyl-CoA <=> 2-Methylacetoacetyl-CoA. Propanoyl-CoA + Acetyl-CoA <=> CoA + 2-Methylacetoacetyl-CoA (R00927, EC 2.3.1.16). Catalysed by acetyl-CoA acyltransferase 2: yip2; acetyl-CoA acyltransferase: Mtpbeta.
- Propanoyl-CoA <=> Enzyme N6-(S-propyldihydrolipoyl)lysine. Propanoyl-CoA + Enzyme N6-(dihydrolipoyl)lysine <=> CoA + Enzyme N6-(S-propyldihydrolipoyl)lysine (R10998, EC 2.3.1.168). Catalysed by 2-oxoisovalerate dehydrogenase E2 component (dihydrolipoyl transacylase): Dbct.
- L-Glutamate <=> L-Glutamine. L-Glutamine + H2O <=> L-Glutamate + Ammonia (R00256, EC 3.5.1.2, 6.3.5.5). Catalysed by glutaminase: 109036383, GLS (109044355); carbamoyl-phosphate synthase / aspartate carbamoyltransferase / dihydroorotase: r.
- 2-Oxoglutaramate <=> 2-Oxoglutarate. 2-Oxoglutaramate + H2O <=> 2-Oxoglutarate + Ammonia (R00269, EC 3.5.1.3). Catalysed by omega-amidase: 109040755.
- 2-Oxoglutarate <=> L-Glutamate. 2 L-Glutamate + NAD+ <=> L-Glutamine + 2-Oxoglutarate + NADH + H+ (R00093, EC 1.4.1.14). Catalysed by glutamate synthase (NADH): 109029618.
- L-Glutamate <=> (S)-1-Pyrroline-5-carboxylate. (S)-1-Pyrroline-5-carboxylate + NAD+ + 2 H2O <=> L-Glutamate + NADH + H+ (R00707, EC 1.2.1.88). Catalysed by 1-pyrroline-5-carboxylate dehydrogenase: 109041096.
- 2-Oxoglutarate <=> L-Glutamate. L-Glutamate + NAD+ + H2O <=> 2-Oxoglutarate + Ammonia + NADH + H+ (R00243, EC 1.4.1.3). Catalysed by glutamate dehydrogenase (NAD(P)+): Gdh.
- Glyoxylate <=> Glycolate. Glycolate + NADP+ <=> Glyoxylate + NADPH + H+ (R00465, EC 1.1.1.79). Catalysed by glyoxylate/hydroxypyruvate reductase: 109029821, 109036768, 109038807, 109039985, 109041249.
- Glyoxylate <=> (4R)-4-Hydroxy-2-oxoglutarate. (4R)-4-Hydroxy-2-oxoglutarate <=> Pyruvate + Glyoxylate (R00471, EC 4.1.3.16). Catalysed by 4-hydroxy-2-oxoglutarate aldolase: 109031207, 109033146, 109037695.
- (4R)-4-Hydroxy-2-oxoglutarate <=> L-erythro-4-Hydroxyglutamate. L-erythro-4-Hydroxyglutamate + 2-Oxoglutarate <=> (4R)-4-Hydroxy-2-oxoglutarate + L-Glutamate (R05052, EC 2.6.1.1). Catalysed by aspartate aminotransferase, cytoplasmic: Got1, 109044592, 109044593; aspartate aminotransferase, mitochondrial: Got2.
- L-erythro-4-Hydroxyglutamate <=> L-1-Pyrroline-3-hydroxy-5-carboxylate. L-1-Pyrroline-3-hydroxy-5-carboxylate + NAD+ + 2 H2O <=> L-erythro-4-Hydroxyglutamate + NADH + H+ (R04444, EC 1.2.1.88). Catalysed by 1-pyrroline-5-carboxylate dehydrogenase: 109041096.
- L-erythro-4-Hydroxyglutamate <=> L-1-Pyrroline-3-hydroxy-5-carboxylate. L-1-Pyrroline-3-hydroxy-5-carboxylate + NADP+ + 2 H2O <=> L-erythro-4-Hydroxyglutamate + NADPH + H+ (R04445, EC 1.2.1.88). Catalysed by 1-pyrroline-5-carboxylate dehydrogenase: 109041096.
- L-erythro-4-Hydroxyglutamate <=> L-4-Hydroxyglutamate semialdehyde. L-erythro-4-Hydroxyglutamate + NADH + H+ <=> L-4-Hydroxyglutamate semialdehyde + NAD+ + H2O (R05051, EC 1.2.1.88). Catalysed by 1-pyrroline-5-carboxylate dehydrogenase: 109041096.
- Pyridoxine <=> Pyridoxine phosphate. ATP + Pyridoxine <=> ADP + Pyridoxine phosphate (R01909, EC 2.7.1.35). Catalysed by pyridoxine kinase: 109032715.
- Pyridoxine <=> Pyridoxine phosphate. Pyridoxine + Orthophosphate <=> Pyridoxine phosphate + H2O (R01911, EC 3.1.3.74). Catalysed by pyridoxal phosphate phosphatase PHOSPHO2: 109034019.
- Hydroxypyruvate <=> 2-Hydroxy-3-oxopropanoate (R01394, EC 5.3.1.22). Catalysed by hydroxypyruvate isomerase: Gip (109037805).
- Glycine <=> L-Threonine. L-Threonine <=> Glycine + Acetaldehyde (R00751, EC 4.1.2.48). Catalysed by threonine aldolase: 109037639.
- D-Aspartate <=> Oxaloacetate. D-Aspartate + H2O + Oxygen <=> Oxaloacetate + Ammonia + Hydrogen peroxide (R00359, EC 1.4.3.1). Catalysed by D-aspartate oxidase: 109034005.
- Acetate <=> Acetyl adenylate. ATP + Acetate <=> Diphosphate + Acetyl adenylate (R00316, EC 6.2.1.1). Catalysed by acetyl-CoA synthetase: AcCoAS.
- Acetyl adenylate <=> Acetyl-CoA. Acetyl adenylate + CoA <=> AMP + Acetyl-CoA (R00236, EC 6.2.1.1). Catalysed by acetyl-CoA synthetase: AcCoAS.
- Acetaldehyde <=> Acetate. Acetaldehyde + NAD+ + H2O <=> Acetate + NADH + H+ (R00710, EC 1.2.1.3). Catalysed by aldehyde dehydrogenase (NAD+): Aldh, 109030736; aldehyde dehydrogenase family 7 member A1: Aldh7A1.
- Acetyl phosphate <=> Acetate. Acetyl phosphate + H2O <=> Acetate + Orthophosphate (R00317, EC 3.6.1.7). Catalysed by acylphosphatase: 109034272.
- Pyruvate <=> Acetyl-CoA. Pyruvate + CoA + NAD+ <=> Acetyl-CoA + CO2 + NADH + H+ (R00209, EC 1.2.1.104). Catalysed by pyruvate dehydrogenase E1 component subunit alpha: 109036277, 109037445; pyruvate dehydrogenase E1 component subunit beta: Pdhb (109037667); dihydrolipoyl dehydrogenase: 109032698; pyruvate dehydrogenase E2 component (dihydrolipoyllysine-residue acetyltransferase): 109032936, muc (109036647).
- Pyruvate <=> (S)-Lactate. (S)-Lactate + NAD+ <=> Pyruvate + NADH + H+ (R00703, EC 1.1.1.27). Catalysed by L-lactate dehydrogenase: Ldh (109039601).
- Pyruvate <=> L-Cysteine. L-Cysteine + H2O <=> Hydrogen sulfide + Pyruvate + Ammonia (R00782, EC 4.4.1.1, 4.4.1.13). Catalysed by kynurenine---oxoglutarate transaminase / cysteine-S-conjugate beta-lyase / glutamine---phenylpyruvate transaminase: 109032654, 109037743, Kyat, 109038430; cystathionine gamma-lyase: 109035030, 109040361.
- L-Cystine <=> Thiocysteine. L-Cystine + H2O <=> Pyruvate + Ammonia + Thiocysteine (R02408, EC 4.4.1.1, 4.4.1.13). Catalysed by kynurenine---oxoglutarate transaminase / cysteine-S-conjugate beta-lyase / glutamine---phenylpyruvate transaminase: 109032654, 109037743, Kyat, 109038430; cystathionine gamma-lyase: 109035030, 109040361.
- L-Cysteate <=> 3-Sulfopyruvate. L-Cysteate + 2-Oxoglutarate <=> 3-Sulfopyruvate + L-Glutamate (R02433, EC 2.6.1.1). Catalysed by aspartate aminotransferase, cytoplasmic: Got1, 109044592, 109044593; aspartate aminotransferase, mitochondrial: Got2.
- 3-Sulfinylpyruvate <=> 3-Sulfino-L-alanine. 3-Sulfino-L-alanine + 2-Oxoglutarate <=> 3-Sulfinylpyruvate + L-Glutamate (R02619, EC 2.6.1.1). Catalysed by aspartate aminotransferase, cytoplasmic: Got1, 109044592, 109044593; aspartate aminotransferase, mitochondrial: Got2.
- 3-Sulfino-L-alanine <=> L-Cysteine. L-Cysteine + Oxygen <=> 3-Sulfino-L-alanine (R00893, EC 1.13.11.20). Catalysed by cysteine dioxygenase: 109039042.
- L-Cysteine + [Enzyme]-cysteine <=> [Enzyme]-S-sulfanylcysteine. [Enzyme]-cysteine + L-Cysteine <=> [Enzyme]-S-sulfanylcysteine + L-Alanine (R07460, EC 2.8.1.7). Catalysed by cysteine desulfurase: Nfs1 (109038967).
- 3-Sulfino-L-alanine <=> Hypotaurine. 3-Sulfino-L-alanine <=> Hypotaurine + CO2 (R02466, EC 4.1.1.15, 4.1.1.29). Catalysed by glutamate decarboxylase: Gad1; sulfinoalanine decarboxylase / aspartate 1-decarboxylase: b.
- Taurine <=> L-Cysteate. L-Cysteate <=> Taurine + CO2 (R01682, EC 4.1.1.15, 4.1.1.29). Catalysed by glutamate decarboxylase: Gad1; sulfinoalanine decarboxylase / aspartate 1-decarboxylase: b.
- Mercaptopyruvate <=> L-Cysteine. L-Cysteine + 2-Oxoglutarate <=> Mercaptopyruvate + Glutamate (R00896, EC 2.6.1.1). Catalysed by aspartate aminotransferase, cytoplasmic: Got1, 109044592, 109044593; aspartate aminotransferase, mitochondrial: Got2.
- Phosphoenolpyruvate <=> Pyruvate. Nucleoside triphosphate + Pyruvate <=> NDP + Phosphoenolpyruvate (R02320, EC 2.7.1.40). Catalysed by pyruvate kinase: 109034212.
- 2-Oxoglutarate <=> Succinyl-CoA. 2-Oxoglutarate + CoA + NAD+ <=> Succinyl-CoA + CO2 + NADH + H+ (R08549, EC 1.2.1.105). Catalysed by 2-oxoglutarate dehydrogenase E1 component: Ogdh; dihydrolipoyl dehydrogenase: 109032698; 2-oxoglutarate dehydrogenase E2 component (dihydrolipoamide succinyltransferase): 109034218.
- D-Glutamate <=> D-Glutamine. D-Glutamine + H2O <=> D-Glutamate + Ammonia (R01579, EC 3.5.1.2). Catalysed by glutaminase: 109036383, GLS.
- trans,trans-Farnesyl diphosphate <=> Squalene. 2 trans,trans-Farnesyl diphosphate + NADPH + H+ <=> Squalene + 2 Diphosphate + NADP+ (R06223, EC 2.5.1.21). Catalysed by farnesyl-diphosphate farnesyltransferase: 109040729.
- Desmosterol <=> Cholesterol. Cholesterol + NADP+ <=> Desmosterol + H+ + NADPH (R01457, EC 1.3.1.72). Catalysed by Delta24-sterol reductase: 109040723.
- 7-Dehydrodesmosterol <=> 7-Dehydrocholesterol. 7-Dehydrodesmosterol + NADPH + H+ <=> 7-Dehydrocholesterol + NADP+ (R07507, EC 1.3.1.72). Catalysed by Delta24-sterol reductase: 109040723.
- Lathosterol <=> 5alpha-Cholesta-7,24-dien-3beta-ol. Lathosterol + NADP+ <=> 5alpha-Cholesta-7,24-dien-3beta-ol + NADPH + H+ (R05703, EC 1.3.1.72). Catalysed by Delta24-sterol reductase: 109040723.
- 2-Methylpropanoyl-CoA <=> 2-Methylprop-2-enoyl-CoA. 2-Methylpropanoyl-CoA + Acceptor <=> 2-Methylprop-2-enoyl-CoA + Reduced acceptor (R02661, EC 1.3.8.1, 1.3.8.5, 1.3.8.7). Catalysed by butyryl-CoA dehydrogenase: Arc42; acyl-CoA dehydrogenase: Mcad; short-chain 2-methylacyl-CoA dehydrogenase: 109039976.
- 2-Methylprop-2-enoyl-CoA <=> (S)-3-Hydroxyisobutyryl-CoA. 2-Methylprop-2-enoyl-CoA + H2O <=> (S)-3-Hydroxyisobutyryl-CoA (R04224, EC 4.2.1.17). Catalysed by enoyl-CoA hydratase: 109038129; enoyl-CoA hydratase / long-chain 3-hydroxyacyl-CoA dehydrogenase: 109036133.
- (S)-3-Hydroxyisobutyryl-CoA <=> (S)-3-Hydroxyisobutyrate. (S)-3-Hydroxyisobutyryl-CoA + H2O <=> CoA + (S)-3-Hydroxyisobutyrate (R05064, EC 3.1.2.4). Catalysed by 3-hydroxyisobutyryl-CoA hydrolase: Hibch.
- (S)-3-Hydroxyisobutyrate <=> (S)-Methylmalonate semialdehyde. (S)-3-Hydroxyisobutyrate + NAD+ <=> (S)-Methylmalonate semialdehyde + NADH + H+ (R05066, EC 1.1.1.31). Catalysed by 3-hydroxyisobutyrate/3-hydroxypropionate dehydrogenase: 109036117.
- (S)-Methylmalonate semialdehyde <=> Propanoyl-CoA. (S)-Methylmalonate semialdehyde + CoA + NAD+ <=> Propanoyl-CoA + CO2 + NADH + H+ (R00935, EC 1.2.1.27). Catalysed by malonate-semialdehyde dehydrogenase (acetylating) / methylmalonate-semialdehyde dehydrogenase: 109035339.
- (S)-Methylmalonate semialdehyde <=> Methylmalonate. (S)-Methylmalonate semialdehyde + NAD+ + H2O <=> Methylmalonate + NADH + H+ (R03869, EC 1.2.1.3). Catalysed by aldehyde dehydrogenase (NAD+): Aldh, 109030736; aldehyde dehydrogenase family 7 member A1: Aldh7A1.
- (S)-Methylmalonate semialdehyde <=> L-3-Aminoisobutanoate. L-3-Aminoisobutanoate + 2-Oxoglutarate <=> (S)-Methylmalonate semialdehyde + L-Glutamate (R04188, EC 2.6.1.22). Catalysed by 4-aminobutyrate aminotransferase / (S)-3-amino-2-methylpropionate transaminase: Gabat.
- 2-Methylpropanoyl-CoA <=> [Dihydrolipoyllysine-residue (2-methylpropanoyl)transferase] S-(2-methylpropanoyl)dihydrolipoyllysine. 2-Methylpropanoyl-CoA + Enzyme N6-(dihydrolipoyl)lysine <=> CoA + [Dihydrolipoyllysine-residue (2-methylpropanoyl)transferase] S-(2-methylpropanoyl)dihydrolipoyllysine (R02662, EC 2.3.1.168). Catalysed by 2-oxoisovalerate dehydrogenase E2 component (dihydrolipoyl transacylase): Dbct.
- (9Z,12Z,15Z)-Octadecatrienoic acid <=> Phosphatidylcholine. Phosphatidylcholine + H2O <=> 1-Acyl-sn-glycero-3-phosphocholine + (9Z,12Z,15Z)-Octadecatrienoic acid (R07859, EC 3.1.1.4). Catalysed by secretory phospholipase A2: 109031645, 109034711, 109034797, 109035133, 109038768; phospholipase B1, membrane-associated: 109043820.
- Phosphatidylcholine <=> Phosphatidate. Phosphatidylcholine + H2O <=> Phosphatidate + Choline (R01310, EC 3.1.4.4). Catalysed by phospholipase D1/2: Pld (109032109); phospholipase D3/4: 109044033.
- Phenylpyruvate <=> 2-Hydroxyphenylacetate. Phenylpyruvate + Oxygen <=> 2-Hydroxyphenylacetate + CO2 (R01372, EC 1.13.11.27). Catalysed by 4-hydroxyphenylpyruvate dioxygenase: Hpd.
- Phenylpyruvate <=> 2-Hydroxy-3-phenylpropenoate (R01378, EC 5.3.2.1). Catalysed by phenylpyruvate tautomerase: 109031233.
- L-Phenylalanine <=> Phenethylamine. L-Phenylalanine <=> Phenethylamine + CO2 (R00699, EC 4.1.1.28). Catalysed by aromatic-L-amino-acid/L-tryptophan decarboxylase: 109036611, 109039294.
- L-Phenylalanine <=> L-Tyrosine. Tetrahydrobiopterin + L-Phenylalanine + Oxygen <=> Dihydrobiopterin + L-Tyrosine + H2O (R01795, EC 1.14.16.1). Catalysed by phenylalanine-4-hydroxylase: Hn (109037480).
- 3-(4-Hydroxyphenyl)pyruvate <=> 2-Hydroxy-3-(4-hydroxyphenyl)propenoate (R03342, EC 5.3.2.1). Catalysed by phenylpyruvate tautomerase: 109031233.
- Caffeate <=> Caffeoyl-CoA. ATP + Caffeate + CoA <=> AMP + Diphosphate + Caffeoyl-CoA (R01943, EC 6.2.1.12). Catalysed by 4-coumarate--CoA ligase: 109030970, 109031794, 109035071, 109037670, 109038952, 109038953.
- Caffeoyl-CoA <=> Eriodictyol chalcone. Caffeoyl-CoA + 3 Malonyl-CoA <=> Eriodictyol chalcone + 4 CoA + 3 CO2 (R07988, EC 2.3.1.74). Catalysed by chalcone synthase: 109030945.
- Ferulate <=> Feruloyl-CoA. ATP + Ferulate + CoA <=> AMP + Diphosphate + Feruloyl-CoA (R02194, EC 6.2.1.12). Catalysed by 4-coumarate--CoA ligase: 109030970, 109031794, 109035071, 109037670, 109038952, 109038953.
- Sinapate <=> Sinapoyl-CoA. ATP + Sinapate + CoA <=> AMP + Diphosphate + Sinapoyl-CoA (R02221, EC 6.2.1.12). Catalysed by 4-coumarate--CoA ligase: 109030970, 109031794, 109035071, 109037670, 109038952, 109038953.
- 5-Hydroxyferulic acid <=> 5-Hydroxyferuloyl-CoA. 5-Hydroxyferulic acid + CoA + ATP <=> 5-Hydroxyferuloyl-CoA + AMP + Diphosphate (R06583, EC 6.2.1.12). Catalysed by 4-coumarate--CoA ligase: 109030970, 109031794, 109035071, 109037670, 109038952, 109038953.
